Cardiolipin Biosynthesis CL(a-13:0/i-17:0/18:2(9Z,11Z)/19:0) (SMP0451635)

Organism: Homo sapiens
Category: Metabolite Pathway / Metabolic

Summary:
Cardiolipin (CL) is an important component of the inner mitochondrial membrane where it constitutes about 20% of the total lipid composition. It is essential for the optimal function of numerous enzymes that are involved in mitochondrial energy metabolism (Wikipedia). Cardiolipin biosynthesis occurs mainly in the mitochondria, but there also exists an alternative synthesis route for CDP-diacylglycerol that takes place in the endoplasmic reticulum. This second route may supplement this pathway. All membrane-localized enzymes are coloured dark green in the image. First, dihydroxyacetone phosphate (or glycerone phosphate) from glycolysis is used by the cytosolic enzyme glycerol-3-phosphate dehydrogenase [NAD(+)] to synthesize sn-glycerol 3-phosphate. Second, the mitochondrial outer membrane enzyme glycerol-3-phosphate acyltransferase esterifies an acyl-group to the sn-1 position of sn-glycerol 3-phosphate to form 1-acyl-sn-glycerol 3-phosphate (lysophosphatidic acid or LPA). Third, the enzyme 1-acyl-sn-glycerol-3-phosphate acyltransferase converts LPA into phosphatidic acid (PA or 1,2-diacyl-sn-glycerol 3-phosphate) by esterifying an acyl-group to the sn-2 position of the glycerol backbone. PA is then transferred to the inner mitochondrial membrane to continue cardiolipin synthesis. Fourth, magnesium-dependent phosphatidate cytidylyltransferase catalyzes the conversion of PA into CDP-diacylglycerol. Fifth, CDP-diacylglycerol--glycerol-3-phosphate 3-phosphatidyltransferase synthesizes phosphatidylglycerophosphate (PGP). Sixth, phosphatidylglycerophosphatase and protein-tyrosine phosphatase dephosphorylates PGP to form phosphatidylglycerol (PG). Last, cardiolipin synthase catalyzes the synthesis of cardiolipin by transferring a phosphatidyl group from a second CDP-diacylglycerol to PG. It requires a divalent metal cation cofactor.

Proteins:
Glycerol-3-phosphate dehydrogenase [NAD(+)], cytoplasmic (GPD1, P21695); 1-Acyl-sn-glycerol-3-phosphate acyltransferase epsilon (AGPAT5, Q9NUQ2); Phosphatidate cytidylyltransferase 2 (CDS2, O95674); CDP-diacylglycerol--glycerol-3-phosphate 3-phosphatidyltransferase, mitochondrial (PGS1, Q32NB8); Phosphatidylglycerophosphatase and protein-tyrosine phosphatase 1 (PTPMT1, Q8WUK0); Cardiolipin synthase (CRLS1, Q9UJA2); Glycerol-3-phosphate acyltransferase

Genes in the diagram:
GPAM

Metabolites:
Anteisotridecanoyl-CoA; CDP-DG(a-13:0/i-17:0); Coenzyme A; Cytidine monophosphate; Cytidine triphosphate; Dihydroxyacetone phosphate; Glycerol 3-phosphate; Hydrogen Ion; Isoheptadecanoyl-CoA; LysoPA(a-13:0/0:0); NAD; NADH; PA(a-13:0/i-17:0); PG(16:0/16:0); PGP(a-13:0/i-17:0); Phosphate; Pyrophosphate; Water

Reactions among these elements:
1. Dihydroxyacetone phosphate + NADH => Glycerol 3-phosphate + NAD; enzyme: Glycerol-3-phosphate dehydrogenase [NAD(+)], cytoplasmic (GPD1)
2. Anteisotridecanoyl-CoA + Glycerol 3-phosphate => Coenzyme A + LysoPA(a-13:0/0:0); enzyme: Glycerol-3-phosphate acyltransferase (GPAM)
3. LysoPA(a-13:0/0:0) + Isoheptadecanoyl-CoA => PA(a-13:0/i-17:0) + Coenzyme A; enzyme: 1-Acyl-sn-glycerol-3-phosphate acyltransferase epsilon (AGPAT5)
4. Cytidine triphosphate + PA(a-13:0/i-17:0) => Pyrophosphate + CDP-DG(a-13:0/i-17:0); enzyme: Phosphatidate cytidylyltransferase 2 (CDS2)
5. CDP-DG(a-13:0/i-17:0) + Glycerol 3-phosphate => PGP(a-13:0/i-17:0) + Cytidine monophosphate; enzyme: CDP-diacylglycerol--glycerol-3-phosphate 3-phosphatidyltransferase, mitochondrial (PGS1)

References:
PMID 16678169, PMID 21173190, PMID 22409430, PMID 18238778, PMID 16460752, PMID 24549054, PMID 7772607, PMID 14702039, PMID 17974005